Cholesterol metabolism in Streptococcus pneumoniae GA19690
Subsystem of AGORA2 Streptococcus pneumoniae GA19690, a genome-scale metabolic model of Streptococcus pneumoniae GA19690, version 2.01. It holds 3 reactions and 2 genes.

1. Dimethylallyltranstransferase, EC 2.5.1.1
   Dimethylallyl diphosphate + Isopentenyl diphosphate => Geranyl diphosphate + Diphosphate  (cytosol)
   Genes: SPAR59_RS09125 and unknown genes
   Rhea 22411; KEGG R01658; MetaNetX MNXR97512

2. Geranyltranstransferase, EC 2.5.1.10
   Geranyl diphosphate + Isopentenyl diphosphate => Farnesyl diphosphate + Diphosphate  (cytosol)
   Genes: unknown gene and SPAR59_RS09125 and unknown genes
   Rhea 19364; KEGG R02003; MetaNetX MNXR99634

3. Farnesyltranstransferase (Trans, Trans, Cis-Geranylgeranyl Diphosphate-Generating), EC 2.5.1.-
   Farnesyl diphosphate + Isopentenyl diphosphate => Diphosphate + trans,trans,cis-Geranylgeranyl diphosphate  (cytosol)
   Genes: SPAR59_RS04310
   MetaNetX MNXR99666

Genes: SPAR59_RS09125, SPAR59_RS04310